Biosynthesis of secondary metabolites - Antiquaquibacter oligotrophicus (part 2 of 2)
KEGG pathway aog01110
Organism: Antiquaquibacter oligotrophicus (Prokaryotes > Bacteria > Actinomycetota > Antiquaquibacter)
Projected from a reference pathway through KEGG orthologs, so not all of it need apply to this organism.

## Further reactions
- Phosphoenolpyruvate + Glycerone <=> Pyruvate + Glycerone phosphate (R01012, EC 2.7.1.121). Catalysed by phosphoenolpyruvate---glycerone phosphotransferase subunit DhaK: dhaK (LH407_08690).
- Pyruvate <=> Phosphoenolpyruvate. ATP + Pyruvate <=> ADP + Phosphoenolpyruvate (R00200, EC 2.7.1.40). Catalysed by pyruvate kinase: pyk (LH407_00320).
- Pyruvate <=> Acetyl-CoA. Pyruvate + CoA + NAD+ <=> Acetyl-CoA + CO2 + NADH + H+ (R00209, EC 1.2.1.104). Catalysed by pyruvate dehydrogenase E1 component: aceE (LH407_13775); dihydrolipoyl dehydrogenase: lpdA; pyruvate dehydrogenase E2 component (dihydrolipoyllysine-residue acetyltransferase): sucB (LH407_13980).
- Dopamine <=> 3,4-Dihydroxyphenylacetaldehyde. Dopamine + H2O + Oxygen <=> 3,4-Dihydroxyphenylacetaldehyde + Ammonia + Hydrogen peroxide (R04300, EC 1.4.3.21). Catalysed by primary-amine oxidase: LH407_08435.
- L-Tyrosine <=> 3-(4-Hydroxyphenyl)pyruvate. L-Tyrosine + 2-Oxoglutarate <=> 3-(4-Hydroxyphenyl)pyruvate + L-Glutamate (R00734, EC 2.6.1.1, 2.6.1.9). Catalysed by aspartate aminotransferase: LH407_09340, LH407_13435; histidinol-phosphate aminotransferase: LH407_01605, LH407_07150.
- Isopentenyl diphosphate + Geranyl diphosphate <=> 2-cis,6-trans-Farnesyl diphosphate. Geranyl diphosphate + Isopentenyl diphosphate <=> 2-cis,6-trans-Farnesyl diphosphate + Diphosphate (R08528, EC 2.5.1.68). Catalysed by short-chain Z-isoprenyl diphosphate synthase: LH407_03415.
- Dimethylallyl diphosphate <=> tRNA containing 6-isopentenyladenosine. Dimethylallyl diphosphate + tRNA adenine <=> Diphosphate + tRNA containing 6-isopentenyladenosine (R01122, EC 2.5.1.75). Catalysed by tRNA dimethylallyltransferase: miaA (LH407_01645).
- Dimethylallyl diphosphate <=> 1-Hydroxy-2-methyl-2-butenyl 4-diphosphate. Dimethylallyl diphosphate + 2 Oxidized ferredoxin + H2O <=> 1-Hydroxy-2-methyl-2-butenyl 4-diphosphate + 2 Reduced ferredoxin + 2 H+ (R08210, EC 1.17.7.4). Catalysed by 4-hydroxy-3-methylbut-2-en-1-yl diphosphate reductase: LH407_03365.
- (S)-2-Acetolactate <=> (R)-Acetoin. (S)-2-Acetolactate <=> (R)-Acetoin + CO2 (R02948, EC 4.1.1.5). Catalysed by acetolactate decarboxylase: budA (LH407_13185).
- 2-Oxoglutarate <=> Succinyl-CoA. 2-Oxoglutarate + CoA + NAD+ <=> Succinyl-CoA + CO2 + NADH + H+ (R08549, EC 1.2.1.105). Catalysed by dihydrolipoyl dehydrogenase: lpdA; multifunctional 2-oxoglutarate metabolism enzyme: LH407_02625.
- L-Glutamate <=> 2-Oxoglutarate. 2 L-Glutamate + NADP+ <=> L-Glutamine + 2-Oxoglutarate + NADPH + H+ (R00114, EC 1.4.1.13). Catalysed by glutamate synthase (NADPH) large chain: gltB (LH407_00310); glutamate synthase (NADPH) small chain: LH407_00315.
- L-Glutamate <=> L-Glutamyl 5-phosphate. ATP + L-Glutamate <=> ADP + L-Glutamyl 5-phosphate (R00239, EC 2.7.2.11). Catalysed by glutamate 5-kinase: proB (LH407_13155).
- L-Glutamate <=> N-Acetyl-L-glutamate. Acetyl-CoA + L-Glutamate <=> CoA + N-Acetyl-L-glutamate (R00259, EC 2.3.1.1). Catalysed by amino-acid N-acetyltransferase: LH407_05905; glutamate N-acetyltransferase / amino-acid N-acetyltransferase: argJ (LH407_01515).
- N-Acetyl-L-glutamate <=> N-Acetyl-L-glutamate 5-phosphate. ATP + N-Acetyl-L-glutamate <=> ADP + N-Acetyl-L-glutamate 5-phosphate (R02649, EC 2.7.2.8). Catalysed by acetylglutamate kinase: argB (LH407_01510).
- Uroporphyrinogen I <=> Coproporphyrinogen I. Uroporphyrinogen I <=> Coproporphyrinogen I + 4 CO2 (R04972, EC 4.1.1.37). Catalysed by uroporphyrinogen decarboxylase: hemE.
- Heme <=> Heme O. Heme + H2O + trans,trans-Farnesyl diphosphate <=> Heme O + Diphosphate (R07411, EC 2.5.1.141). Catalysed by heme o synthase: LH407_00480.
- Heme O <=> Heme A. Heme O + H2O + 2 Acceptor <=> Heme A + 2 Reduced acceptor (R07412, EC 1.17.99.9). Catalysed by heme a synthase: LH407_00485.
- Heme <=> Biliverdin. Heme + 6 Reduced ferredoxin + 3 Oxygen + 6 H+ <=> Biliverdin + Fe2+ + CO + 6 Oxidized ferredoxin + 3 H2O (R11579, EC 1.14.15.20). Catalysed by heme oxygenase (biliverdin-producing, ferredoxin): LH407_06935.
- 3-Phospho-D-glycerate <=> 3-Phospho-D-glyceroyl phosphate. ATP + 3-Phospho-D-glycerate <=> ADP + 3-Phospho-D-glyceroyl phosphate (R01512, EC 2.7.2.3). Catalysed by phosphoglycerate kinase: LH407_00430.
- 3-Phospho-D-glycerate <=> 3-Phosphonooxypyruvate. 3-Phospho-D-glycerate + NAD+ <=> 3-Phosphonooxypyruvate + NADH + H+ (R01513, EC 1.1.1.95). Catalysed by D-3-phosphoglycerate dehydrogenase / 2-oxoglutarate reductase: LH407_08710, serA (LH407_11550).
- L-Serine <=> Pyruvate. L-Serine <=> Pyruvate + Ammonia (R00220, EC 4.3.1.17, 4.3.1.19). Catalysed by L-serine dehydratase: LH407_04660; threonine dehydratase: ilvA (LH407_03450).
- L-Serine <=> O-Phospho-L-serine. O-Phospho-L-serine + H2O <=> L-Serine + Orthophosphate (R00582, EC 3.1.3.3). Catalysed by phosphoserine phosphatase: serB (LH407_00540).
- O-Phospho-L-serine <=> 3-Phosphonooxypyruvate. O-Phospho-L-serine + 2-Oxoglutarate <=> 3-Phosphonooxypyruvate + L-Glutamate (R04173, EC 2.6.1.52). Catalysed by phosphoserine aminotransferase: serC (LH407_04345).
- L-Serine <=> L-Cysteine. L-Serine + Hydrogen sulfide <=> L-Cysteine + H2O (R00891, EC 4.2.1.22). Catalysed by cystathionine beta-synthase: LH407_09555.
- L-Serine <=> L-Cystathionine. L-Serine + L-Homocysteine <=> L-Cystathionine + H2O (R01290, EC 4.2.1.22). Catalysed by cystathionine beta-synthase: LH407_09555.
- 2-(2'-Methylthio)ethylmalic acid <=> 3-(2'-Methylthio)ethylmalic acid (R08620, EC 4.2.1.170). Catalysed by 3-isopropylmalate/(R)-2-methylmalate dehydratase large subunit: leuC.
- 2-Oxo-5-methylthiopentanoic acid <=> Homomethionine. 2-Oxo-5-methylthiopentanoic acid + L-Amino acid <=> Homomethionine + 2-Oxo acid (R08622, EC 2.6.1.-). Catalysed by branched-chain amino acid aminotransferase: LH407_11565.
- L-Homocysteine <=> L-Methionine. 5-Methyltetrahydropteroyltri-L-glutamate + L-Homocysteine <=> Tetrahydropteroyltri-L-glutamate + L-Methionine (R04405, EC 2.1.1.14). Catalysed by 5-methyltetrahydropteroyltriglutamate--homocysteine methyltransferase: metE (LH407_01620).
- D-Glycerate <=> 2-Phospho-D-glycerate. D-Glycerate + ATP <=> 2-Phospho-D-glycerate + ADP (R08572, EC 2.7.1.165). Catalysed by glycerate 2-kinase: LH407_08460.
- 2-Phospho-D-glycerate <=> Phosphoenolpyruvate. 2-Phospho-D-glycerate <=> Phosphoenolpyruvate + H2O (R00658, EC 4.2.1.11). Catalysed by enolase 1/2/3: eno (LH407_03560).
- 2-Phospho-D-glycerate <=> 3-Phospho-D-glycerate (R01518, EC 5.4.2.11). Catalysed by 2,3-bisphosphoglycerate-dependent phosphoglycerate mutase: LH407_04745.
- Ammonia <=> L-Glutamine. L-Glutamine + H2O <=> L-Glutamate + Ammonia (R00256, EC 3.5.1.2, 6.3.5.5). Catalysed by carbamoyl-phosphate synthase large subunit: carB, LH407_09490; carbamoyl-phosphate synthase small subunit: carA; phosphoribosylformylglycinamidine synthase subunit PurQ / glutaminase: purQ (LH407_06580).
- L-Proline <=> (S)-1-Pyrroline-5-carboxylate. L-Proline + NAD+ <=> (S)-1-Pyrroline-5-carboxylate + NADH + H+ (R01248, EC 1.5.1.2). Catalysed by pyrroline-5-carboxylate reductase: proC (LH407_08895).
- L-Proline <=> (S)-1-Pyrroline-5-carboxylate. L-Proline + NADP+ <=> (S)-1-Pyrroline-5-carboxylate + NADPH + H+ (R01251, EC 1.5.1.2). Catalysed by pyrroline-5-carboxylate reductase: proC.
- L-Proline <=> (S)-1-Pyrroline-5-carboxylate. L-Proline + Quinone <=> (S)-1-Pyrroline-5-carboxylate + Hydroquinone (R01253, EC 1.5.5.2). Catalysed by RHH-type transcriptional regulator, proline utilization regulon repressor / proline dehydrogenase / delta 1-pyrroline-5-carboxylate dehydrogenase: LH407_07995.
- ATP + Glycerol <=> ADP + sn-Glycerol 3-phosphate (R00847, EC 2.7.1.30). Catalysed by glycerol kinase: glpK (LH407_00855).
- Links sn-Glycerol 3-phosphate and Glycerol. sn-Glycerol 3-phosphate + H2O <=> Glycerol + Orthophosphate (R00841, EC 3.1.3.21). Catalysed by glycerol-1-phosphatase: LH407_01445.
- Links D-Glyceraldehyde and D-Glycerate. D-Glyceraldehyde + NAD+ + H2O <=> D-Glycerate + NADH + H+ (R01752, EC 1.2.1.3). Catalysed by aldehyde dehydrogenase (NAD+): LH407_02035.
- Phosphatidate <=> CDP-diacylglycerol. CTP + Phosphatidate <=> Diphosphate + CDP-diacylglycerol (R01799, EC 2.7.7.41). Catalysed by phosphatidate cytidylyltransferase: LH407_12205.
- Phosphatidate <=> 1-Acyl-sn-glycerol 3-phosphate. Phosphatidate + CoA <=> 1-Acyl-sn-glycerol 3-phosphate + Acyl-CoA (R02241, EC 2.3.1.51). Catalysed by 1-acyl-sn-glycerol-3-phosphate acyltransferase: LH407_01055, LH407_13290.
- Phosphatidylcholine <=> 1,2-Diacyl-sn-glycerol. Phosphatidylcholine + H2O <=> 1,2-Diacyl-sn-glycerol + Choline phosphate (R01312, EC 3.1.4.3). Catalysed by phospholipase C: LH407_12635.
- 1,2-Diacyl-sn-glycerol <=> Phosphatidate. ATP + 1,2-Diacyl-sn-glycerol <=> ADP + Phosphatidate (R02240, EC 2.7.1.107). Catalysed by diacylglycerol kinase (ATP): LH407_11720.
- Phosphatidylethanolamine <=> 1,2-Diacyl-sn-glycerol. Phosphatidylethanolamine + H2O <=> 1,2-Diacyl-sn-glycerol + Ethanolamine phosphate (R02052, EC 3.1.4.3). Catalysed by phospholipase C: LH407_12635.
- ADP <=> ATP. ATP + NDP <=> ADP + Nucleoside triphosphate (R00331, EC 2.7.4.6). Catalysed by nucleoside-diphosphate kinase: ndk (LH407_13100).
- L-Ornithine <=> L-Glutamate 5-semialdehyde. L-Ornithine + 2-Oxoglutarate <=> L-Glutamate 5-semialdehyde + L-Glutamate (R00667, EC 2.6.1.13). Catalysed by ornithine--oxo-acid transaminase: rocD (LH407_08015).
- L-Glutamate 5-semialdehyde <=> L-Glutamyl 5-phosphate. L-Glutamate 5-semialdehyde + Orthophosphate + NADP+ <=> L-Glutamyl 5-phosphate + NADPH + H+ (R03313, EC 1.2.1.41). Catalysed by glutamate-5-semialdehyde dehydrogenase: LH407_13160.
- N-Acetyl-L-glutamate 5-semialdehyde <=> N-Acetyl-L-glutamate 5-phosphate. N-Acetyl-L-glutamate 5-semialdehyde + Orthophosphate + NADP+ <=> N-Acetyl-L-glutamate 5-phosphate + NADPH + H+ (R03443, EC 1.2.1.38). Catalysed by N-acetyl-gamma-glutamyl-phosphate reductase: argC (LH407_01520).
- N-Methylputrescine <=> 1-Methylpyrrolinium. N-Methylputrescine + Oxygen + H+ <=> 1-Methylpyrrolinium + Hydrogen peroxide + Ammonia (R04027, EC 1.4.3.21). Catalysed by primary-amine oxidase: LH407_08435.
- sn-Glycerol 3-phosphate <=> Glycerone phosphate. sn-Glycerol 3-phosphate + NAD+ <=> Glycerone phosphate + NADH + H+ (R00842, EC 1.1.1.94). Catalysed by glycerol-3-phosphate dehydrogenase (NAD(P)+): LH407_11780.
- sn-Glycerol 3-phosphate <=> Glycerone phosphate. sn-Glycerol 3-phosphate + NADP+ <=> Glycerone phosphate + NADPH + H+ (R00844, EC 1.1.1.94). Catalysed by glycerol-3-phosphate dehydrogenase (NAD(P)+): LH407_11780.
- sn-Glycerol 3-phosphate <=> Glycerone phosphate. sn-Glycerol 3-phosphate + FAD <=> Glycerone phosphate + FADH2 (R00848, EC 1.1.5.3). Catalysed by glycerol-3-phosphate dehydrogenase: LH407_05275.
- D-Ribulose 5-phosphate <=> D-Xylulose 5-phosphate (R01529, EC 5.1.3.1). Catalysed by ribulose-phosphate 3-epimerase: rpe (LH407_00245).
- 2-Polyprenyl-6-methoxy-1,4-benzoquinone <=> 2-Polyprenyl-3-methyl-6-methoxy-1,4-benzoquinone. 2-Polyprenyl-6-methoxy-1,4-benzoquinone + S-Adenosyl-L-methionine <=> 2-Polyprenyl-3-methyl-6-methoxy-1,4-benzoquinone + S-Adenosyl-L-homocysteine (R08774). Catalysed by demethylmenaquinone methyltransferase / 2-methoxy-6-polyprenyl-1,4-benzoquinol methylase: LH407_09130.
- D-Fructose 6-phosphate <=> D-Fructose 1,6-bisphosphate. ATP + D-Fructose 6-phosphate <=> ADP + D-Fructose 1,6-bisphosphate (R00756, EC 2.7.1.11). Catalysed by ATP-dependent phosphofructokinase / diphosphate-dependent phosphofructokinase: LH407_07930.
- D-Fructose 1,6-bisphosphate <=> Glycerone phosphate + D-Glyceraldehyde 3-phosphate (R01068, EC 4.1.2.13). Catalysed by fructose-bisphosphate aldolase, class II: fbaA (LH407_03345).
- D-Glyceraldehyde 3-phosphate <=> Glycerone phosphate (R01015, EC 5.3.1.1). Catalysed by triosephosphate isomerase (TIM): tpiA (LH407_00435).
- D-Glyceraldehyde 3-phosphate <=> 3-Phospho-D-glyceroyl phosphate. D-Glyceraldehyde 3-phosphate + Orthophosphate + NAD+ <=> 3-Phospho-D-glyceroyl phosphate + NADH + H+ (R01061, EC 1.2.1.12). Catalysed by glyceraldehyde 3-phosphate dehydrogenase (phosphorylating): gap (LH407_00425).
- D-Glyceraldehyde 3-phosphate + D-Fructose 6-phosphate <=> D-Erythrose 4-phosphate + D-Xylulose 5-phosphate. D-Fructose 6-phosphate + D-Glyceraldehyde 3-phosphate <=> D-Erythrose 4-phosphate + D-Xylulose 5-phosphate (R01067, EC 2.2.1.1). Catalysed by transketolase: tkt (LH407_00475).
- D-Glyceraldehyde 3-phosphate + Sedoheptulose 7-phosphate <=> D-Xylulose 5-phosphate + D-Ribose 5-phosphate. Sedoheptulose 7-phosphate + D-Glyceraldehyde 3-phosphate <=> D-Ribose 5-phosphate + D-Xylulose 5-phosphate (R01641, EC 2.2.1.1). Catalysed by transketolase: tkt.
- D-Ribose 5-phosphate <=> 5-Phospho-alpha-D-ribose 1-diphosphate. ATP + D-Ribose 5-phosphate <=> AMP + 5-Phospho-alpha-D-ribose 1-diphosphate (R01049, EC 2.7.6.1). Catalysed by ribose-phosphate pyrophosphokinase: LH407_03700.
- D-Ribose 5-phosphate <=> D-Ribulose 5-phosphate (R01056, EC 5.3.1.6). Catalysed by ribose 5-phosphate isomerase B: LH407_12880.
- D-Glyceraldehyde 3-phosphate + Sedoheptulose 7-phosphate <=> D-Erythrose 4-phosphate + D-Fructose 6-phosphate. Sedoheptulose 7-phosphate + D-Glyceraldehyde 3-phosphate <=> D-Erythrose 4-phosphate + D-Fructose 6-phosphate (R08575, EC 2.2.1.2). Catalysed by transaldolase: tal (LH407_00470).
- D-Fructose 6-phosphate <=> D-Fructose 1,6-bisphosphate. Diphosphate + D-Fructose 6-phosphate <=> Orthophosphate + D-Fructose 1,6-bisphosphate (R00764, EC 2.7.1.90). Catalysed by ATP-dependent phosphofructokinase / diphosphate-dependent phosphofructokinase: LH407_07930.
- L-2-Aminoadipate <=> 2-Oxoadipate. L-2-Aminoadipate + 2-Oxoglutarate <=> 2-Oxoadipate + L-Glutamate (R01939, EC 2.6.1.39). Catalysed by 2-aminoadipate transaminase: LH407_07270.
- 2-Oxoadipate <=> Glutaryl-CoA. 2-Oxoadipate + CoA + NAD+ <=> Glutaryl-CoA + CO2 + NADH + H+ (R01933, EC 1.2.1.-). Catalysed by dihydrolipoyl dehydrogenase: lpdA.
- Glutaryl-CoA <=> Crotonoyl-CoA. Glutaryl-CoA + Electron-transferring flavoprotein <=> Crotonoyl-CoA + Reduced electron-transferring flavoprotein + CO2 (R02488, EC 1.3.8.6). Catalysed by glutaryl-CoA dehydrogenase: LH407_10725.
- Deacetylcephalosporin C <=> Cephalosporin C. Cephalosporin C + H2O <=> Deacetylcephalosporin C + Acetate (R03062, EC 3.1.1.41). Catalysed by cephalosporin-C deacetylase: LH407_10865.
- Indole <=> L-Tryptophan. L-Serine + Indole <=> L-Tryptophan + H2O (R00674, EC 4.2.1.20). Catalysed by tryptophan synthase alpha chain: trpA; tryptophan synthase beta chain: trpB.
- L-Arginine <=> Urea + L-Ornithine. L-Arginine + H2O <=> L-Ornithine + Urea (R00551, EC 3.5.3.1). Catalysed by arginase: LH407_02450.
- Urea-1-carboxylate <=> CO2. Urea-1-carboxylate + H2O <=> 2 CO2 + 2 Ammonia (R00005, EC 3.5.1.54). Catalysed by allophanate hydrolase: atzF (LH407_13860).
- Agmatine <=> Putrescine. Agmatine + H2O <=> Putrescine + Urea (R01157, EC 3.5.3.11). Catalysed by agmatinase: speB (LH407_05730).
- Agmatine <=> N-Carbamoylputrescine. Agmatine + H2O <=> N-Carbamoylputrescine + Ammonia (R01416, EC 3.5.3.12). Catalysed by agmatine deiminase: LH407_02780.
- Propanoyl-CoA <=> (S)-Methylmalonyl-CoA. ATP + Propanoyl-CoA + HCO3- <=> ADP + Orthophosphate + (S)-Methylmalonyl-CoA (R01859, EC 6.4.1.3). Catalysed by acetyl-CoA/propionyl-CoA/long-chain acyl-CoA carboxylase, biotin carboxylase, biotin carboxyl carrier protein: LH407_10460; propionyl-CoA/long-chain acyl-CoA carboxylase carboxyl transferase subunit: LH407_10495.
- Prephenate <=> 3-(4-Hydroxyphenyl)pyruvate. Prephenate + NAD+ <=> 3-(4-Hydroxyphenyl)pyruvate + CO2 + NADH + H+ (R01728, EC 1.3.1.12). Catalysed by prephenate dehydrogenase: LH407_01385.
- Isocitrate <=> Oxalosuccinate. Isocitrate + NADP+ <=> Oxalosuccinate + NADPH + H+ (R01899, EC 1.1.1.42). Catalysed by isocitrate dehydrogenase: LH407_05105.
- Oxalosuccinate <=> 2-Oxoglutarate. Oxalosuccinate <=> 2-Oxoglutarate + CO2 (R00268, EC 1.1.1.42). Catalysed by isocitrate dehydrogenase: LH407_05105.
- (S)-Malate <=> Oxaloacetate. (S)-Malate + Quinone <=> Oxaloacetate + Hydroquinone (R00361, EC 1.1.5.4). Catalysed by malate dehydrogenase (quinone): LH407_09900.
- (S)-Malate <=> Fumarate. (S)-Malate <=> Fumarate + H2O (R01082, EC 4.2.1.2). Catalysed by fumarate hydratase, class II: LH407_03390.
- D-Glucose 1-phosphate <=> alpha-D-Glucose 6-phosphate (R00959, EC 5.4.2.2). Catalysed by phosphoglucomutase: pgm (LH407_08225).
- alpha-D-Glucose 6-phosphate <=> beta-D-Glucose 6-phosphate (R02739, EC 5.3.1.9). Catalysed by glucose-6-phosphate isomerase: LH407_00465.
- beta-D-Glucose 6-phosphate <=> D-Glucono-1,5-lactone 6-phosphate. beta-D-Glucose 6-phosphate + NADP+ <=> D-Glucono-1,5-lactone 6-phosphate + NADPH + H+ (R02736, EC 1.1.1.363, 1.1.1.49). Catalysed by glucose-6-phosphate 1-dehydrogenase: zwf (LH407_00460), zwf (LH407_08090), LH407_12590.
- D-Glucono-1,5-lactone 6-phosphate <=> 6-Phospho-D-gluconate. D-Glucono-1,5-lactone 6-phosphate + H2O <=> 6-Phospho-D-gluconate (R02035, EC 3.1.1.31). Catalysed by 6-phosphogluconolactonase: pgl (LH407_00450).
- 6-Phospho-D-gluconate <=> D-Ribulose 5-phosphate. 6-Phospho-D-gluconate + NADP+ <=> D-Ribulose 5-phosphate + CO2 + NADPH + H+ (R01528, EC 1.1.1.44). Catalysed by 6-phosphogluconate dehydrogenase: gndA (LH407_03680), gnd (LH407_07335).
- 6-Phospho-D-gluconate <=> D-Ribulose 5-phosphate. 6-Phospho-D-gluconate + NAD+ <=> D-Ribulose 5-phosphate + CO2 + NADH + H+ (R10221, EC 1.1.1.343). Catalysed by 6-phosphogluconate dehydrogenase: gndA, gnd.
- beta-D-Glucose 6-phosphate <=> D-Glucono-1,5-lactone 6-phosphate. beta-D-Glucose 6-phosphate + NAD+ <=> D-Glucono-1,5-lactone 6-phosphate + NADH + H+ (R10907, EC 1.1.1.363). Catalysed by glucose-6-phosphate 1-dehydrogenase: zwf, LH407_12590.
- alpha-D-Glucose 6-phosphate <=> beta-D-Fructose 6-phosphate (R02740, EC 5.3.1.9). Catalysed by glucose-6-phosphate isomerase: LH407_00465.
- alpha-D-Glucose 6-phosphate <=> D-Fructose 6-phosphate (R13199, EC 5.3.1.9). Catalysed by glucose-6-phosphate isomerase: LH407_00465.
- D-Glucose 1-phosphate <=> D-Glucose 6-phosphate (R08639, EC 5.4.2.2). Catalysed by phosphoglucomutase: pgm.
- D-Glucose 6-phosphate <=> D-Glucose. ATP + D-Glucose <=> ADP + D-Glucose 6-phosphate (R00299, EC 2.7.1.2). Catalysed by glucokinase: LH407_01060, LH407_02045.
- D-Gluconic acid <=> 6-Phospho-D-gluconate. ATP + D-Gluconic acid <=> ADP + 6-Phospho-D-gluconate (R01737, EC 2.7.1.12). Catalysed by gluconokinase: LH407_03675.
- D-Glucose 6-phosphate <=> D-Fructose 6-phosphate (R00771, EC 5.3.1.9). Catalysed by glucose-6-phosphate isomerase: LH407_00465.
- D-Glucose 6-phosphate <=> 1D-myo-Inositol 3-phosphate (R07324, EC 5.5.1.4). Catalysed by myo-inositol-1-phosphate synthase: LH407_01920.
- 1D-myo-Inositol 3-phosphate <=> myo-Inositol. 1D-myo-Inositol 3-phosphate + H2O <=> myo-Inositol + Orthophosphate (R01187, EC 3.1.3.25). Catalysed by myo-inositol-1(or 4)-monophosphatase: LH407_09205.
- Starch <=> D-Glucose 1-phosphate. Starch + Orthophosphate <=> Amylose + D-Glucose 1-phosphate (R02111, EC 2.4.1.1). Catalysed by glycogen phosphorylase: glgP (LH407_12280).
- Starch <=> Maltose + Dextrin. Starch <=> Dextrin + Maltose (R02112, EC 3.2.1.1). Catalysed by maltose alpha-D-glucosyltransferase / alpha-amylase: treS (LH407_00575).
- Maltodextrin <=> Maltose. Maltodextrin + H2O <=> Maltose (R11262, EC 3.2.1.1). Catalysed by maltose alpha-D-glucosyltransferase / alpha-amylase: treS.
- L-Homoserine <=> O-Succinyl-L-homoserine. Succinyl-CoA + L-Homoserine <=> CoA + O-Succinyl-L-homoserine (R01777, EC 2.3.1.46). Catalysed by homoserine O-acetyltransferase/O-succinyltransferase: LH407_02545.
- O-Succinyl-L-homoserine <=> Succinate + L-Cystathionine. O-Succinyl-L-homoserine + L-Cysteine <=> L-Cystathionine + Succinate (R03260, EC 2.5.1.48). Catalysed by cystathionine gamma-synthase: LH407_09560.
- Succinate <=> Succinyl-CoA. ATP + Succinate + CoA <=> ADP + Orthophosphate + Succinyl-CoA (R00405, EC 6.2.1.5). Catalysed by succinyl-CoA synthetase alpha subunit: sucD (LH407_05170); succinyl-CoA synthetase beta subunit: sucC (LH407_05175).
- Succinate <=> Fumarate. Quinone + Succinate <=> Hydroquinone + Fumarate (R02164, EC 1.3.5.1). Catalysed by succinate dehydrogenase flavoprotein subunit: sdhA (LH407_10305); succinate dehydrogenase iron-sulfur subunit: LH407_10300; succinate dehydrogenase cytochrome b subunit: sdhC (LH407_10315); succinate dehydrogenase membrane anchor subunit: LH407_10310.
- L-Threonine <=> Glycine. L-Threonine <=> Glycine + Acetaldehyde (R00751, EC 4.1.2.48). Catalysed by threonine aldolase: LH407_06690.
- L-Threonine <=> 2-Oxobutanoate. L-Threonine <=> 2-Oxobutanoate + Ammonia (R00996, EC 4.3.1.19). Catalysed by threonine dehydratase: ilvA.
- Penicillin <=> Penicilloic acid. Penicillin + H2O <=> Penicilloic acid (R06363, EC 3.5.2.6). Catalysed by beta-lactamase class A: LH407_07810.
- Fe-coproporphyrin III <=> Coproporphyrin III. Fe-coproporphyrin III + 2 H+ <=> Coproporphyrin III + Fe2+ (R11329, EC 4.99.1.9). Catalysed by protoporphyrin/coproporphyrin ferrochelatase: LH407_07880.
- Aminofructose 6-phosphate <=> Iminoerythrose 4-phosphate. Aminofructose 6-phosphate + D-Ribose 5-phosphate <=> Iminoerythrose 4-phosphate + Sedoheptulose 7-phosphate (R06590, EC 2.2.1.1). Catalysed by transketolase: tkt.
- Cadaverine <=> 5-Aminopentanal. Cadaverine + H2O + Oxygen <=> 5-Aminopentanal + Ammonia + Hydrogen peroxide (R06740, EC 1.4.3.21). Catalysed by primary-amine oxidase: LH407_08435.
- AMP <=> ADP. ATP + AMP <=> 2 ADP (R00127, EC 2.7.4.3). Catalysed by adenylate kinase: LH407_05465.
- IMP <=> 1-(5'-Phosphoribosyl)-5-formamido-4-imidazolecarboxamide. IMP + H2O <=> 1-(5'-Phosphoribosyl)-5-formamido-4-imidazolecarboxamide (R01127, EC 3.5.4.10). Catalysed by phosphoribosylaminoimidazolecarboxamide formyltransferase / IMP cyclohydrolase: purH (LH407_05145).
- IMP <=> Xanthosine 5'-phosphate. IMP + NAD+ + H2O <=> Xanthosine 5'-phosphate + NADH + H+ (R01130, EC 1.1.1.205). Catalysed by IMP dehydrogenase: LH407_05280, guaB (LH407_05295).
- Xanthosine 5'-phosphate <=> Xanthine. Xanthosine 5'-phosphate + Diphosphate <=> Xanthine + 5-Phospho-alpha-D-ribose 1-diphosphate (R02142, EC 2.4.2.8). Catalysed by hypoxanthine phosphoribosyltransferase: hpt (LH407_06005).
- Xanthosine 5'-phosphate <=> Xanthosine. Xanthosine 5'-phosphate + H2O <=> Xanthosine + Orthophosphate (R02719, EC 3.1.3.5). Catalysed by 5'-nucleotidase: LH407_06330; 5'-nucleotidase: LH407_06660; 5'/3'-nucleotidase: LH407_01780.
- Xanthosine <=> Xanthine. Xanthosine + Orthophosphate <=> Xanthine + alpha-D-Ribose 1-phosphate (R02297, EC 2.4.2.1). Catalysed by purine-nucleoside phosphorylase: LH407_10440.
- N-Acetylornithine <=> L-Ornithine. N-Acetylornithine + H2O <=> Acetate + L-Ornithine (R00669, EC 3.5.1.16). Catalysed by acetylornithine deacetylase: LH407_13870.
- 5-Phosphoribosylamine <=> 5-Phospho-alpha-D-ribose 1-diphosphate. 5-Phosphoribosylamine + Diphosphate + L-Glutamate <=> L-Glutamine + 5-Phospho-alpha-D-ribose 1-diphosphate + H2O (R01072, EC 2.4.2.14). Catalysed by amidophosphoribosyltransferase: purF (LH407_06515).
- L-Leucine <=> 4-Methyl-2-oxopentanoate. L-Leucine + 2-Oxoglutarate <=> 4-Methyl-2-oxopentanoate + L-Glutamate (R01090, EC 2.6.1.42). Catalysed by branched-chain amino acid aminotransferase: LH407_11565.
- Butanoyl-CoA <=> Crotonoyl-CoA. Butanoyl-CoA + FAD <=> FADH2 + Crotonoyl-CoA (R01175, EC 1.3.3.6). Catalysed by acyl-CoA oxidase: LH407_06220.
- alpha-D-Glucose <=> beta-D-Glucose (R01602, EC 5.1.3.3). Catalysed by aldose 1-epimerase: LH407_05020.
- beta-D-Glucose <=> beta-D-Glucose 6-phosphate. ATP + beta-D-Glucose <=> ADP + beta-D-Glucose 6-phosphate (R01600, EC 2.7.1.2). Catalysed by glucokinase: LH407_01060, LH407_02045.
- beta-D-Glucose <=> beta-D-Glucose 6-phosphate. Polyphosphate + beta-D-Glucose <=> Polyphosphate + beta-D-Glucose 6-phosphate (R02187, EC 2.7.1.63). Catalysed by polyphosphate glucokinase: LH407_13840.
- Apo-[acyl-carrier protein] <=> Acyl-carrier protein. CoA + Apo-[acyl-carrier protein] <=> Adenosine 3',5'-bisphosphate + Acyl-carrier protein (R01625, EC 2.7.8.7). Catalysed by holo-[acyl-carrier protein] synthase: LH407_05385.
- alpha-D-Glucose <=> alpha-D-Glucose 6-phosphate. ATP + alpha-D-Glucose <=> ADP + alpha-D-Glucose 6-phosphate (R01786, EC 2.7.1.2). Catalysed by glucokinase: LH407_01060, LH407_02045.
- alpha-D-Glucose <=> alpha-D-Glucose 6-phosphate. Polyphosphate + alpha-D-Glucose <=> Polyphosphate + alpha-D-Glucose 6-phosphate (R02189, EC 2.7.1.63). Catalysed by polyphosphate glucokinase: LH407_13840.
- N-Acetylornithine <=> N-Acetyl-L-glutamate 5-semialdehyde. N-Acetylornithine + 2-Oxoglutarate <=> N-Acetyl-L-glutamate 5-semialdehyde + L-Glutamate (R02283, EC 2.6.1.11). Catalysed by acetylornithine/N-succinyldiaminopimelate aminotransferase: LH407_01505.
- Prunasin <=> Mandelonitrile. Prunasin + H2O <=> Mandelonitrile + D-Glucose (R02558, EC 3.2.1.21). Catalysed by beta-glucosidase: LH407_07820; beta-glucosidase: LH407_03495, LH407_08185, LH407_12485.
- Prunasin <=> Amygdalin. Prunasin + D-Glucose <=> Amygdalin + H2O (R02985, EC 3.2.1.21). Catalysed by beta-glucosidase: LH407_07820; beta-glucosidase: LH407_03495, LH407_08185, LH407_12485.
- (S)-3-Hydroxybutanoyl-CoA <=> Crotonoyl-CoA. (S)-3-Hydroxybutanoyl-CoA <=> Crotonoyl-CoA + H2O (R03026, EC 4.2.1.17). Catalysed by enoyl-CoA hydratase: LH407_11695.
- Links (S)-2-Methylbutanoyl-CoA and CoA. (S)-2-Methylbutanoyl-CoA + Enzyme N6-(dihydrolipoyl)lysine <=> CoA + [Dihydrolipoyllysine-residue (2-methylpropanoyl)transferase] S-(2-methylbutanoyl)dihydrolipoyllysine (R03174, EC 2.3.1.168). Catalysed by 2-oxoisovalerate dehydrogenase E2 component (dihydrolipoyl transacylase): LH407_07135.
- 5-Phosphoribosylamine <=> 5'-Phosphoribosylglycinamide. ATP + 5-Phosphoribosylamine + Glycine <=> ADP + Orthophosphate + 5'-Phosphoribosylglycinamide (R04144, EC 6.3.4.13). Catalysed by phosphoribosylamine---glycine ligase: purD (LH407_06535).
- 5'-Phosphoribosylglycinamide <=> 5'-Phosphoribosyl-N-formylglycinamide. 10-Formyltetrahydrofolate + 5'-Phosphoribosylglycinamide <=> Tetrahydrofolate + 5'-Phosphoribosyl-N-formylglycinamide (R04325, EC 2.1.2.2). Catalysed by phosphoribosylglycinamide formyltransferase 1: purN (LH407_05150).
- 5'-Phosphoribosyl-N-formylglycinamide <=> 2-(Formamido)-N1-(5'-phosphoribosyl)acetamidine. ATP + 5'-Phosphoribosyl-N-formylglycinamide + L-Glutamine + H2O <=> ADP + Orthophosphate + 2-(Formamido)-N1-(5'-phosphoribosyl)acetamidine + L-Glutamate (R04463, EC 6.3.5.3). Catalysed by phosphoribosylformylglycinamidine synthase subunit PurS: purS (LH407_06575); phosphoribosylformylglycinamidine synthase subunit PurQ / glutaminase: purQ; phosphoribosylformylglycinamidine synthase subunit PurL: purL (LH407_06610).
- 2-(Formamido)-N1-(5'-phosphoribosyl)acetamidine <=> Aminoimidazole ribotide. ATP + 2-(Formamido)-N1-(5'-phosphoribosyl)acetamidine <=> ADP + Orthophosphate + Aminoimidazole ribotide (R04208, EC 6.3.3.1). Catalysed by phosphoribosylformylglycinamidine cyclo-ligase: purM (LH407_06500).
- Aminoimidazole ribotide <=> 5-Carboxyamino-1-(5-phospho-D-ribosyl)imidazole. ATP + Aminoimidazole ribotide + HCO3- <=> ADP + Orthophosphate + 5-Carboxyamino-1-(5-phospho-D-ribosyl)imidazole (R07404, EC 6.3.4.18). Catalysed by 5-(carboxyamino)imidazole ribonucleotide synthase: LH407_10515.
- 5-Carboxyamino-1-(5-phospho-D-ribosyl)imidazole <=> 1-(5-Phospho-D-ribosyl)-5-amino-4-imidazolecarboxylate (R07405, EC 5.4.99.18). Catalysed by 5-(carboxyamino)imidazole ribonucleotide mutase: purE (LH407_10520).
- 1-(5-Phospho-D-ribosyl)-5-amino-4-imidazolecarboxylate <=> 1-(5'-Phosphoribosyl)-5-amino-4-(N-succinocarboxamide)-imidazole. ATP + 1-(5-Phospho-D-ribosyl)-5-amino-4-imidazolecarboxylate + L-Aspartate <=> ADP + Orthophosphate + 1-(5'-Phosphoribosyl)-5-amino-4-(N-succinocarboxamide)-imidazole (R04591, EC 6.3.2.6). Catalysed by phosphoribosylaminoimidazole-succinocarboxamide synthase: LH407_06540.
- 1-(5'-Phosphoribosyl)-5-amino-4-(N-succinocarboxamide)-imidazole <=> 1-(5'-Phosphoribosyl)-5-amino-4-imidazolecarboxamide. 1-(5'-Phosphoribosyl)-5-amino-4-(N-succinocarboxamide)-imidazole <=> Fumarate + 1-(5'-Phosphoribosyl)-5-amino-4-imidazolecarboxamide (R04559, EC 4.3.2.2). Catalysed by adenylosuccinate lyase: purB (LH407_07175).
- 1-(5'-Phosphoribosyl)-5-amino-4-imidazolecarboxamide <=> 1-(5'-Phosphoribosyl)-5-formamido-4-imidazolecarboxamide. 10-Formyltetrahydrofolate + 1-(5'-Phosphoribosyl)-5-amino-4-imidazolecarboxamide <=> Tetrahydrofolate + 1-(5'-Phosphoribosyl)-5-formamido-4-imidazolecarboxamide (R04560, EC 2.1.2.3). Catalysed by phosphoribosylaminoimidazolecarboxamide formyltransferase / IMP cyclohydrolase: purH.
- (2S,3S)-3-Hydroxy-2-methylbutanoyl-CoA <=> 2-Methylbut-2-enoyl-CoA. (2S,3S)-3-Hydroxy-2-methylbutanoyl-CoA <=> 2-Methylbut-2-enoyl-CoA + H2O (R04204, EC 4.2.1.17). Catalysed by enoyl-CoA hydratase: LH407_11695.
- 2-Octaprenyl-6-methoxy-1,4-benzoquinone <=> 2-Octaprenyl-3-methyl-6-methoxy-1,4-benzoquinone. 2-Octaprenyl-6-methoxy-1,4-benzoquinone + S-Adenosyl-L-methionine <=> 2-Octaprenyl-3-methyl-6-methoxy-1,4-benzoquinone + S-Adenosyl-L-homocysteine (R04990). Catalysed by demethylmenaquinone methyltransferase / 2-methoxy-6-polyprenyl-1,4-benzoquinol methylase: LH407_09130.
- dTDP-6-deoxy-beta-L-talose <=> dTDP-L-rhamnose (R10279, EC 5.1.3.25). Catalysed by dTDP-L-rhamnose 4-epimerase: LH407_10665.
- Very-long-chain acyl-CoA <=> Very-long-chain alpha-carboxyacyl-CoA. ATP + Very-long-chain acyl-CoA + HCO3- <=> ADP + Orthophosphate + Very-long-chain alpha-carboxyacyl-CoA (R13256, EC 6.4.1.-). Catalysed by acetyl-CoA/propionyl-CoA/long-chain acyl-CoA carboxylase, biotin carboxylase, biotin carboxyl carrier protein: LH407_10460; propionyl-CoA/long-chain acyl-CoA carboxylase carboxyl transferase subunit: LH407_10495.
- Bilirubin <=> Biliverdin. Bilirubin + Oxidised coenzyme F420-(gamma-Glu)n <=> Biliverdin + Reduced coenzyme F420-(gamma-Glu)n (R12481, EC 1.3.98.-). Catalysed by F420H(2)-dependent biliverdin reductase: LH407_04280.
- UDP-glucose <=> D-Glucose 1-phosphate. UTP + D-Glucose 1-phosphate <=> Diphosphate + UDP-glucose (R00289, EC 2.7.7.9). Catalysed by UTP--glucose-1-phosphate uridylyltransferase: galU (LH407_04145).
- Sucrose <=> D-Fructose. Sucrose + H2O <=> D-Fructose + D-Glucose (R00801, EC 3.2.1.20). Catalysed by alpha-glucosidase: LH407_09215.
- UDP-glucose <=> alpha,alpha'-Trehalose 6-phosphate. UDP-glucose + alpha-D-Glucose 6-phosphate <=> UDP + alpha,alpha'-Trehalose 6-phosphate (R02737, EC 2.4.1.15). Catalysed by trehalose 6-phosphate synthase: LH407_11135.
- alpha,alpha'-Trehalose 6-phosphate <=> alpha,alpha-Trehalose. alpha,alpha'-Trehalose 6-phosphate + H2O <=> alpha,alpha-Trehalose + Orthophosphate (R02778, EC 3.1.3.12). Catalysed by trehalose 6-phosphate phosphatase: otsB (LH407_11140).
- (S)-3-Methyl-2-oxopentanoic acid + Enzyme N6-(lipoyl)lysine <=> [Dihydrolipoyllysine-residue (2-methylpropanoyl)transferase] S-(2-methylbutanoyl)dihydrolipoyllysine + CO2 (R04225, EC 1.2.4.4). Catalysed by 2-oxoisovalerate dehydrogenase E1 component subunit alpha: LH407_07145; 2-oxoisovalerate dehydrogenase E1 component subunit beta: LH407_07140.
- Enzyme N6-(dihydrolipoyl)lysine + NAD+ <=> Enzyme N6-(lipoyl)lysine + NADH + H+ (R07618, EC 1.8.1.4). Catalysed by dihydrolipoyl dehydrogenase: lpdA.

## Modules complete in this genome
- Valine/isoleucine biosynthesis, pyruvate => valine / 2-oxobutanoate => isoleucine (M00019)
- C10-C20 isoprenoid biosynthesis, bacteria (M00364)
- C10-C20 isoprenoid biosynthesis, archaea (M00365)
- Histidine biosynthesis, PRPP => histidine (M00026)
- Threonine biosynthesis, aspartate => homoserine => threonine (M00018)
- C5 isoprenoid biosynthesis, non-mevalonate pathway (M00096)
- Leucine biosynthesis, 2-oxoisovalerate => 2-oxoisocaproate (M00432)
- Ornithine-ammonia cycle (M00978)

## Related pathways
- Glycolysis / Gluconeogenesis; Citrate cycle (TCA cycle); Pentose phosphate pathway; Ascorbate and aldarate metabolism; Mycolic acid biosynthesis; Ubiquinone and other terpenoid-quinone biosynthesis; Arginine biosynthesis; Purine metabolism; Alanine, aspartate and glutamate metabolism; Glycine, serine and threonine metabolism; Monobactam biosynthesis; Cysteine and methionine metabolism; Valine, leucine and isoleucine degradation; Valine, leucine and isoleucine biosynthesis; Lysine biosynthesis; Penicillin and cephalosporin biosynthesis; Carbapenem biosynthesis; Histidine metabolism; Tryptophan metabolism; Phenylalanine, tyrosine and tryptophan biosynthesis; Novobiocin biosynthesis; Cyanoamino acid metabolism; Starch and sucrose metabolism; Streptomycin biosynthesis; Polyketide sugar unit biosynthesis; Acarbose and validamycin biosynthesis; Glycerolipid metabolism; Glycerophospholipid metabolism; alpha-Linolenic acid metabolism; Glyoxylate and dicarboxylate metabolism; Butanoate metabolism; Riboflavin metabolism; Pantothenate and CoA biosynthesis; Porphyrin metabolism; Terpenoid backbone biosynthesis; Biosynthesis of various plant secondary metabolites
